A KEGG organism pathway
Organism: Chlamydia muridarum Nigg3 (Prokaryotes > Bacteria > Chlamydiota > Chlamydia)
The steps and any description are KEGG's general ones. This genome's genes are matched to them by orthology.

## Reactions
  L-Aspartate => 4-Phospho-L-aspartate. ATP + L-Aspartate <=> ADP + 4-Phospho-L-aspartate (R00480, EC 2.7.2.4). Catalysed by aspartate kinase: DNC_03250.
  4-Phospho-L-aspartate => L-Aspartate 4-semialdehyde. L-Aspartate 4-semialdehyde + Orthophosphate + NADP+ <=> 4-Phospho-L-aspartate + NADPH + H+ (R02291, EC 1.2.1.11). Catalysed by aspartate-semialdehyde dehydrogenase: DNC_03255.
  Glycine <=> L-Serine. 5,10-Methylenetetrahydrofolate + Glycine + H2O <=> Tetrahydrofolate + L-Serine (R00945, EC 2.1.2.1). Catalysed by glycine hydroxymethyltransferase: DNC_03620.
  Dihydrolipoylprotein => Lipoylprotein. Dihydrolipoylprotein + NAD+ <=> Lipoylprotein + NADH + H+ (R03815, EC 1.8.1.4). Catalysed by dihydrolipoyl dehydrogenase: DNC_04300.
  L-Serine => Phosphatidylserine. CDP-diacylglycerol + L-Serine <=> CMP + Phosphatidylserine (R01800, EC 2.7.8.8). Catalysed by CDP-diacylglycerol---serine O-phosphatidyltransferase: DNC_01075.
  2-Phospho-D-glycerate <=> 3-Phospho-D-glycerate (R01518, EC 5.4.2.11). Catalysed by 2,3-bisphosphoglycerate-dependent phosphoglycerate mutase: DNC_00500.

## Other genes on the map
  DNC_02810: glycine cleavage system protein H [K02437]

The pathway described above: Glycine, serine and threonine metabolism - Chlamydia muridarum Nigg3
KEGG pathway cmx00260
Class: Metabolism > Amino acid metabolism

Serine is derived from 3-phospho-D-glycerate, an intermediate of glycolysis, and glycine is derived from serine. Threonine is an essential amino acid, which animals cannot synthesize. In bacteria and plants, threonine is derived from aspartate.
